Threonine and Lysine Metabolism in Escherichia coli (genome 562.50524)
Subsystem of BiGGr 562_50524, a genome-scale metabolic model of Escherichia coli (genome 562.50524). It holds 20 reactions and 25 genes.
The model file names no subsystems; reactions are grouped by the subsystem or pathway that their identifiers have in BiGG, VMH, KEGG or MetaCyc, so a group may be only a fragment of its pathway.

1. succinyl-diaminopimelate desuccinylase, EC 3.5.1.18
   H2O + N-(3-carboxylatopropionyl)-LL-2,6-diaminopimelate(2-) => (2S,6S)-2,6-diaminopimelic acid dizwitterion + succinate(2-)  (cytosol)
   Genes: DKLNOOIN_04594
   Rhea 22608

2. diaminopimelate epimerase, EC 5.1.1.7
   (2S,6S)-2,6-diaminopimelic acid dizwitterion <=> meso-2,6-diaminopimelic acid dizwitterion  (cytosol)
   Genes: DKLNOOIN_03163
   Rhea 15393

3. diaminopimelate decarboxylase, EC 4.1.1.20
   meso-2,6-diaminopimelic acid dizwitterion + hydron => CO2 + L-lysinium(1+)  (cytosol)
   Genes: DKLNOOIN_04239
   Rhea 15101

4. lysine 2,3-aminomutase, EC 5.4.3.2
   L-lysinium(1+) <=> (3S)-3,6-diammoniohexanoate  (cytosol)
   Genes: DKLNOOIN_02723
   Rhea 19177

5. lysine decarboxylase, EC 4.1.1.18
   hydron + L-lysinium(1+) => cadaverine(2+) + CO2  (cytosol)
   Genes: DKLNOOIN_02207 or DKLNOOIN_02738
   Rhea 22352

6. homoserine kinase, EC 2.7.1.39
   ATP(4-) + L-homoserine => ADP(3-) + hydron + O-phosphonato-L-homoserine(2-)  (cytosol)
   Genes: DKLNOOIN_02401
   Rhea 13985

7. aspartate kinase, EC 2.7.2.4
   L-aspartate(1-) + ATP(4-) <=> 4-phosphonato-L-aspartic acid(2-) + ADP(3-)  (cytosol)
   Genes: DKLNOOIN_02402 or DKLNOOIN_02973 or DKLNOOIN_02876
   Rhea 23776

8. aspartate-semialdehyde dehydrogenase, EC 1.2.1.11
   L-aspartic acid 4-semialdehyde + NADP(3-) + phosphate <=> 4-phosphonato-L-aspartic acid(2-) + hydron + NADPH(4-)  (cytosol)
   Genes: DKLNOOIN_03552
   Rhea 24284

9. dihydrodipicolinate reductase (NADPH), EC 1.3.1.26
   (S)-2,3-dihydrodipicolinate(2-) + hydron + NADPH(4-) => NADP(3-) + (S)-2,3,4,5-tetrahydrodipicolinate(2-)  (cytosol)
   Genes: DKLNOOIN_02373

10. homoserine dehydrogenase (NADPH), EC 1.1.1.3
   L-homoserine + NADP(3-) <=> L-aspartic acid 4-semialdehyde + hydron + NADPH(4-)  (cytosol)
   Genes: DKLNOOIN_02973 or DKLNOOIN_02402
   Rhea 15761

11. dihydrodipicolinate synthase
   L-aspartic acid 4-semialdehyde + pyruvate => (S)-2,3-dihydrodipicolinate(2-) + 2 H2O + hydron  (cytosol)
   Genes: DKLNOOIN_04586
   Rhea 14845

12. L-allo-threonine dehydrogenase, EC 1.1.1.381
   L-allothreonine zwitterion + NADP(3-) <=> L-2-amino-3-oxobutanoic acid + hydron + NADPH(4-)  (cytosol)
   Genes: DKLNOOIN_00736
   Rhea 30055

13. L-2-amino-3-oxobutanoate decarboxylation (spontaneous), EC 1.1.1.381
   L-2-amino-3-oxobutanoic acid + hydron => ammonioacetone + CO2  (cytosol)
   Genes: none (spontaneous)
   Rhea 25653

14. aminopropanol dehydrogenase reversible, EC 1.1.1.75, 2.3.1.37
   ammonioacetone + hydron + NADH(2-) <=> (2R)-2-hydroxypropylammonium + NAD(1-)  (cytosol)
   Genes: DKLNOOIN_02966
   Rhea 16517

15. tetrahydrodipicolinate succinylase, EC 2.3.1.117
   H2O + succinyl-CoA(5-) + (S)-2,3,4,5-tetrahydrodipicolinate(2-) => coenzyme A(4-) + L-2-succinylamino-6-oxoheptanedioate(3-)  (cytosol)
   Genes: DKLNOOIN_02228
   Rhea 17325

16. succinyldiaminopimelate transaminase, EC 2.6.1.17
   2-oxoglutarate(2-) + N-(3-carboxylatopropionyl)-LL-2,6-diaminopimelate(2-) <=> L-glutamate(1-) + L-2-succinylamino-6-oxoheptanedioate(3-)  (cytosol)
   Genes: DKLNOOIN_03621 or DKLNOOIN_00563 or DKLNOOIN_04454 or DKLNOOIN_01464
   Rhea 11960

17. threonine synthase
   H2O + O-phosphonato-L-homoserine(2-) => phosphate + L-threonine zwitterion  (cytosol)
   Genes: DKLNOOIN_02400
   Rhea 10840

18. Threonine aldolase, EC 4.1.2.48, 4.1.2.5
   L-threonine zwitterion => acetaldehyde + glycine  (cytosol)
   Genes: DKLNOOIN_04525 or DKLNOOIN_01543
   Rhea 19625

19. phospho-L-threonine phosphatase (periplasmic), EC 3.1.3
   H2O + O-phosphonato-L-threonine(2-) => phosphate + L-threonine zwitterion  (periplasm)
   Genes: DKLNOOIN_02832 or DKLNOOIN_02011
   Rhea 30579

20. L-allo-Threonine Aldolase
   L-allothreonine zwitterion => acetaldehyde + glycine  (cytosol)
   Genes: DKLNOOIN_04525 or DKLNOOIN_01543
   Rhea 26209

Genes: DKLNOOIN_02723, DKLNOOIN_04594, DKLNOOIN_03163, DKLNOOIN_02373, DKLNOOIN_02401, DKLNOOIN_03621, DKLNOOIN_00563, DKLNOOIN_04454, DKLNOOIN_01464, DKLNOOIN_02400, DKLNOOIN_04586, DKLNOOIN_02402, DKLNOOIN_02973, DKLNOOIN_02876, DKLNOOIN_03552, DKLNOOIN_04239, DKLNOOIN_02832, DKLNOOIN_02011, DKLNOOIN_02207, DKLNOOIN_02738, DKLNOOIN_02228, DKLNOOIN_04525, DKLNOOIN_01543, DKLNOOIN_00736, DKLNOOIN_02966